Phenylalanine metabolism in Youngiibacter fragilis
Subsystem of Youngiibacter_fragilis_232_101_SEED_model (sandialabs/RetSynth), a genome-scale metabolic model of Youngiibacter fragilis. It holds 5 reactions and 11 genes.
The model file names no subsystems; reactions are grouped by the subsystem or pathway that their identifiers have in BiGG, VMH, KEGG or MetaCyc, so a group may be only a fragment of its pathway.

1. 2-oxopent-4-enoate hydratase, EC 4.2.1.80
   H2O + Oxopent-4-enoate => 4-Hydroxy-2-oxovalerate  (cytosol_0)
   Genes: kb|g.216537.CDS.1994

2. 4-hydroxy-2-oxopentanoate pyruvate-lyase, EC 4.1.3.39
   Pyruvate + Acetaldehyde <=> 4-Hydroxy-2-oxovalerate  (cytosol_0)
   Genes: kb|g.216537.CDS.2171 or kb|g.216537.CDS.1370

3. (S)-3-hydroxyacyl-CoA:NAD+ oxidoreductase, EC 1.1.1.35
   NAD + (3S)-3-Hydroxyadipyl-CoA <=> H+ + NADH + 3-Oxoadipyl-CoA  (cytosol_0)
   Genes: (kb|g.216537.CDS.1203 or kb|g.216537.CDS.1457 or kb|g.216537.CDS.3163 or kb|g.216537.CDS.403) and kb|g.216537.CDS.1457

4. acetaldehyde:NAD+ oxidoreductase (CoA-acetylating), EC 1.2.1.10
   NAD + CoA + Acetaldehyde <=> H+ + NADH + Acetyl-CoA  (cytosol_0)
   Genes: kb|g.216537.CDS.3298 or kb|g.216537.CDS.3470

5. L-Phenylalanine:2-oxoglutarate aminotransferase, EC 2.6.1.58
   L-Phenylalanine + 2-Oxoglutarate <=> Phenylpyruvate + L-Glutamate  (cytosol_0)
   Genes: kb|g.216537.CDS.3423 or (kb|g.216537.CDS.3259 and unknown gene)

Genes: kb|g.216537.CDS.1994, kb|g.216537.CDS.1203, kb|g.216537.CDS.1457, kb|g.216537.CDS.3163, kb|g.216537.CDS.403, kb|g.216537.CDS.2171, kb|g.216537.CDS.1370, kb|g.216537.CDS.3298, kb|g.216537.CDS.3470, kb|g.216537.CDS.3423, kb|g.216537.CDS.3259